Pathway: 2-Oxocarboxylic acid metabolism - Methylobacterium aquaticum
KEGG pathway maqu01210
Organism: Methylobacterium aquaticum (Prokaryotes > Bacteria > Alphaproteobacteria > Methylobacterium)
The steps and any description are KEGG's general ones. This genome's genes are matched to them by orthology.
Class: Pathway map

2-Oxocarboxylic acids, also called 2-oxo acids and alpha-keto acids, are the most elementary set of metabolites that includes pyruvate (2-oxopropanoate), 2-oxobutanoate, oxaloacetate (2-oxosuccinate) and 2-oxoglutarate. This diagram illustrates the architecture of chain extension and modification reaction modules for 2-oxocarboxylic acids. The chain extension module RM001 is a tricarboxylic pathway where acetyl-CoA derived carbon is used to extend the chain length by one. The chain modification modules RM002 (including RM032) and RM033, together with a reductive amination step (RC00006 or RC00036), generate basic and branched-chain amino acids, respectively. The modification module RM030 is used in the biosynthesis of glucosinolates, a class of plant secondary metabolites, for conversion to oxime followed by addition of thio-glucose moiety. Furthermore, the chain extension from 2-oxoadipate to 2-oxosuberate is followed by coenzyme B biosynthesis in methonogenic archaea.

Valine/isoleucine biosynthesis, pyruvate => valine / 2-oxobutanoate => isoleucine (module M00019, complete in this genome)
1. Pyruvate => (S)-2-Acetolactate. (S)-2-Acetolactate + CO2 <=> 2 Pyruvate (R00226, EC 2.2.1.6). Catalysed by acetolactate synthase I/II/III large subunit: ilvB (Maq22A_1p31070), ipdC (Maq22A_c12570), ilvB (Maq22A_c26860); acetolactate synthase I/III small subunit: ilvH (Maq22A_c26865).
2. (S)-2-Acetolactate <=> 3-Hydroxy-3-methyl-2-oxobutanoic acid (R05071, EC 1.1.1.86). Catalysed by ketol-acid reductoisomerase: ilvC (Maq22A_c26775).
3. 3-Hydroxy-3-methyl-2-oxobutanoic acid => (R)-2,3-Dihydroxy-3-methylbutanoate. (R)-2,3-Dihydroxy-3-methylbutanoate + NADP+ <=> 3-Hydroxy-3-methyl-2-oxobutanoic acid + NADPH + H+ (R04440, EC 1.1.1.86). Catalysed by ketol-acid reductoisomerase: ilvC.
  Alternative to steps 2-3: (S)-2-Acetolactate => (R)-2,3-Dihydroxy-3-methylbutanoate. (R)-2,3-Dihydroxy-3-methylbutanoate + NADP+ <=> (S)-2-Acetolactate + NADPH + H+ (R04439, EC 1.1.1.86). Catalysed by ketol-acid reductoisomerase: ilvC.
4. (R)-2,3-Dihydroxy-3-methylbutanoate => 3-Methyl-2-oxobutanoic acid. (R)-2,3-Dihydroxy-3-methylbutanoate <=> 3-Methyl-2-oxobutanoic acid + H2O (R04441, EC 4.2.1.9). Catalysed by dihydroxy-acid dehydratase: ilvD (Maq22A_c11610), ilvD (Maq22A_c14645).
5. 3-Methyl-2-oxobutanoic acid <=> L-Valine. L-Valine + 2-Oxoglutarate <=> 3-Methyl-2-oxobutanoic acid + L-Glutamate (R01214, EC 2.6.1.42). Catalysed by branched-chain amino acid aminotransferase: ilvE (Maq22A_1p30215), ilvE (Maq22A_1p37600), ilvE (Maq22A_c18340), ilvE (Maq22A_c18600).
6. New starting compound: 2-Oxobutanoate => (S)-2-Aceto-2-hydroxybutanoate. Pyruvate + 2-Oxobutanoate <=> (S)-2-Aceto-2-hydroxybutanoate + CO2 (R08648, EC 2.2.1.6). Catalysed by acetolactate synthase I/II/III large subunit: ilvB, ipdC; acetolactate synthase I/III small subunit: ilvH.
7. (S)-2-Aceto-2-hydroxybutanoate <=> (R)-3-Hydroxy-3-methyl-2-oxopentanoate (R05069, EC 1.1.1.86). Catalysed by ketol-acid reductoisomerase: ilvC.
8. (R)-3-Hydroxy-3-methyl-2-oxopentanoate => (R)-2,3-Dihydroxy-3-methylpentanoate. (R)-2,3-Dihydroxy-3-methylpentanoate + NADP+ <=> (R)-3-Hydroxy-3-methyl-2-oxopentanoate + NADPH + H+ (R05068, EC 1.1.1.86). Catalysed by ketol-acid reductoisomerase: ilvC.
9. (R)-2,3-Dihydroxy-3-methylpentanoate => (S)-3-Methyl-2-oxopentanoic acid. (R)-2,3-Dihydroxy-3-methylpentanoate <=> (S)-3-Methyl-2-oxopentanoic acid + H2O (R05070, EC 4.2.1.9). Catalysed by dihydroxy-acid dehydratase: ilvD.
10. (S)-3-Methyl-2-oxopentanoic acid <=> L-Isoleucine. L-Isoleucine + 2-Oxoglutarate <=> (S)-3-Methyl-2-oxopentanoic acid + L-Glutamate (R02199, EC 2.6.1.42). Catalysed by branched-chain amino acid aminotransferase: ilvE.

Citrate cycle, first carbon oxidation, oxaloacetate => 2-oxoglutarate (module M00010, complete in this genome)
1. Oxaloacetate + Acetyl-CoA => Citrate. Citrate + CoA <=> Acetyl-CoA + H2O + Oxaloacetate (R00351, EC 2.3.3.1). Catalysed by citrate synthase: gltA (Maq22A_c13015).
2. Citrate => Isocitrate. Citrate <=> cis-Aconitate + H2O (R01325, EC 4.2.1.3). Catalysed by aconitate hydratase A / 2-methylisocitrate dehydratase: acnA (Maq22A_c15955). Then: Isocitrate <=> cis-Aconitate + H2O (R01900, EC 4.2.1.3). Catalysed by aconitate hydratase A / 2-methylisocitrate dehydratase: acnA. Alternatively: Citrate <=> Isocitrate (R01324, EC 4.2.1.3). Catalysed by aconitate hydratase A / 2-methylisocitrate dehydratase: acnA.
3. Isocitrate => 2-Oxoglutarate. Isocitrate + NADP+ <=> Oxalosuccinate + NADPH + H+ (R01899, EC 1.1.1.42). Catalysed by isocitrate dehydrogenase: icd (Maq22A_c12150). Then: Oxalosuccinate <=> 2-Oxoglutarate + CO2 (R00268, EC 1.1.1.42). Catalysed by isocitrate dehydrogenase: icd. Alternatively: Isocitrate + NADP+ <=> 2-Oxoglutarate + CO2 + NADPH + H+ (R00267, EC 1.1.1.42). Catalysed by isocitrate dehydrogenase: icd.

Ornithine biosynthesis, glutamate => ornithine (module M00028, complete in this genome)
1. L-Glutamate => N-Acetyl-L-glutamate. Acetyl-CoA + L-Glutamate <=> CoA + N-Acetyl-L-glutamate (R00259, EC 2.3.1.1). Catalysed by glutamate N-acetyltransferase / amino-acid N-acetyltransferase: argJ (Maq22A_c25645).
2. N-Acetyl-L-glutamate => N-Acetyl-L-glutamate 5-phosphate. ATP + N-Acetyl-L-glutamate <=> ADP + N-Acetyl-L-glutamate 5-phosphate (R02649, EC 2.7.2.8). Catalysed by acetylglutamate kinase: argB (Maq22A_c04565).
3. N-Acetyl-L-glutamate 5-phosphate => N-Acetyl-L-glutamate 5-semialdehyde. N-Acetyl-L-glutamate 5-semialdehyde + Orthophosphate + NADP+ <=> N-Acetyl-L-glutamate 5-phosphate + NADPH + H+ (R03443, EC 1.2.1.38). Catalysed by N-acetyl-gamma-glutamyl-phosphate reductase: argC (Maq22A_1p31375), argC (Maq22A_c15880).
4. N-Acetyl-L-glutamate 5-semialdehyde => N-Acetylornithine. N-Acetylornithine + 2-Oxoglutarate <=> N-Acetyl-L-glutamate 5-semialdehyde + L-Glutamate (R02283, EC 2.6.1.11). Catalysed by acetylornithine/N-succinyldiaminopimelate aminotransferase: argD (Maq22A_c10175).
5. N-Acetylornithine => L-Ornithine. N-Acetylornithine + H2O <=> Acetate + L-Ornithine (R00669, EC 3.5.1.16). Catalysed by acetylornithine deacetylase: argE (Maq22A_1p37115), argE (Maq22A_c10150), argE (Maq22A_c12675), argE (Maq22A_c26670). Alternatively: N-Acetylornithine + L-Glutamate <=> L-Ornithine + N-Acetyl-L-glutamate (R02282, EC 2.3.1.35). Catalysed by glutamate N-acetyltransferase / amino-acid N-acetyltransferase: argJ.

Leucine biosynthesis, 2-oxoisovalerate => 2-oxoisocaproate (module M00432, complete in this genome)
1. 3-Methyl-2-oxobutanoic acid + Acetyl-CoA => alpha-Isopropylmalate. alpha-Isopropylmalate + CoA <=> Acetyl-CoA + 3-Methyl-2-oxobutanoic acid + H2O (R01213, EC 2.3.3.13). Catalysed by 2-isopropylmalate synthase: leuA (Maq22A_c15075).
2. alpha-Isopropylmalate => (2R,3S)-3-Isopropylmalate. alpha-Isopropylmalate <=> 2-Isopropylmaleate + H2O (R03968, EC 4.2.1.33). Catalysed by 3-isopropylmalate/(R)-2-methylmalate dehydratase large subunit: leuC (Maq22A_2p40810), leuC (Maq22A_2p41470), leuC (Maq22A_c03665), leuC (Maq22A_c14590); 3-isopropylmalate/(R)-2-methylmalate dehydratase small subunit: leuD (Maq22A_1p31995), leuD (Maq22A_2p40805), leuD (Maq22A_2p41465), leuD (Maq22A_c03660). Then: (2R,3S)-3-Isopropylmalate <=> 2-Isopropylmaleate + H2O (R04001, EC 4.2.1.33). Catalysed by 3-isopropylmalate/(R)-2-methylmalate dehydratase large subunit: leuC; 3-isopropylmalate/(R)-2-methylmalate dehydratase small subunit: leuD.
3. (2R,3S)-3-Isopropylmalate => 4-Methyl-2-oxopentanoate. (2R,3S)-3-Isopropylmalate + NAD+ <=> (2S)-2-Isopropyl-3-oxosuccinate + NADH + H+ (R04426, EC 1.1.1.85). Catalysed by 3-isopropylmalate dehydrogenase: Maq22A_2p40800, leuB (Maq22A_c10855), leuB (Maq22A_c15865). Then: 4-Methyl-2-oxopentanoate + CO2 <=> (2S)-2-Isopropyl-3-oxosuccinate (R01652). Non-enzymatic.

Isoleucine biosynthesis, pyruvate => 2-oxobutanoate (module M00535, partly present)
1. Pyruvate => (R)-2-Methylmalate. Reaction R07399. No gene is listed for this step.
2. (R)-2-Methylmalate => 2-Methylmaleate. (R)-2-Methylmalate <=> 2-Methylmaleate + H2O (R03896, EC 4.2.1.35). Catalysed by 3-isopropylmalate/(R)-2-methylmalate dehydratase large subunit: leuC; 3-isopropylmalate/(R)-2-methylmalate dehydratase small subunit: leuD.
3. 2-Methylmaleate => D-erythro-3-Methylmalate. 2-Methylmaleate + H2O <=> D-erythro-3-Methylmalate (R03898, EC 4.2.1.35). Catalysed by 3-isopropylmalate/(R)-2-methylmalate dehydratase large subunit: leuC; 3-isopropylmalate/(R)-2-methylmalate dehydratase small subunit: leuD.
4. D-erythro-3-Methylmalate => 2-Oxobutanoate. 2-Oxobutanoate + CO2 + NADH + H+ <=> D-erythro-3-Methylmalate + NAD+ (R00994, EC 1.1.1.85). Catalysed by 3-isopropylmalate dehydrogenase: Maq22A_2p40800, leuB.

Further reactions
  L-Aspartate => 4-Phospho-L-aspartate. ATP + L-Aspartate <=> ADP + 4-Phospho-L-aspartate (R00480, EC 2.7.2.4). Catalysed by aspartate kinase: lysC (Maq22A_c01955).
  4-Phospho-L-aspartate => L-Aspartate 4-semialdehyde. L-Aspartate 4-semialdehyde + Orthophosphate + NADP+ <=> 4-Phospho-L-aspartate + NADPH + H+ (R02291, EC 1.2.1.11). Catalysed by aspartate-semialdehyde dehydrogenase: asd (Maq22A_c10880).
  Links 2-Oxoglutarate + L-Phenylalanine and L-Glutamate + Phenylpyruvate. L-Phenylalanine + 2-Oxoglutarate <=> Phenylpyruvate + L-Glutamate (R00694, EC 2.6.1.1). Catalysed by aspartate aminotransferase: Maq22A_1p30620, Maq22A_c03480.
  Links 2-Oxoglutarate + L-Tyrosine and L-Glutamate + 3-(4-Hydroxyphenyl)pyruvate. L-Tyrosine + 2-Oxoglutarate <=> 3-(4-Hydroxyphenyl)pyruvate + L-Glutamate (R00734, EC 2.6.1.1). Catalysed by aspartate aminotransferase: Maq22A_1p30620, Maq22A_c03480.
  2-Oxoglutarate => Succinyl-CoA. 2-Oxoglutarate + CoA + NAD+ <=> Succinyl-CoA + CO2 + NADH + H+ (R08549, EC 1.2.1.105). Catalysed by 2-oxoglutarate dehydrogenase E1 component: sucA (Maq22A_c11305); dihydrolipoyl dehydrogenase: lpd (Maq22A_c11290), lpd (Maq22A_c13020), lpd (Maq22A_c16975), lpd (Maq22A_c19030), lpd (Maq22A_c21190); 2-oxoglutarate dehydrogenase E2 component (dihydrolipoamide succinyltransferase): aceF (Maq22A_c11300).
  2-Oxoadipate => Glutaryl-CoA. 2-Oxoadipate + CoA + NAD+ <=> Glutaryl-CoA + CO2 + NADH + H+ (R01933, EC 1.2.1.-). Catalysed by dihydrolipoyl dehydrogenase: lpd; 2-oxoglutarate dehydrogenase E2 component (dihydrolipoamide succinyltransferase): aceF.
  Pyruvate => Acetyl-CoA. Pyruvate + CoA + NAD+ <=> Acetyl-CoA + CO2 + NADH + H+ (R00209, EC 1.2.1.104). Catalysed by pyruvate dehydrogenase E1 component subunit alpha: acoA (Maq22A_c17000); pyruvate dehydrogenase E1 component subunit beta: acoB (Maq22A_c16995); pyruvate dehydrogenase E1 component: aceE (Maq22A_c00520), aceE (Maq22A_c13030); dihydrolipoyl dehydrogenase: lpd; pyruvate dehydrogenase E2 component (dihydrolipoyllysine-residue acetyltransferase): aceF (Maq22A_c13025), aceF (Maq22A_c16980).
  3-Methyl-2-oxobutanoic acid => 2-Methylpropanoyl-CoA. 3-Methyl-2-oxobutanoic acid + CoA + NAD+ <=> 2-Methylpropanoyl-CoA + CO2 + NADH + H+ (R01210, EC 1.2.1.25). Catalysed by 2-oxoisovalerate dehydrogenase E1 component subunit alpha: acoA (Maq22A_c19015); 2-oxoisovalerate dehydrogenase E1 component subunit beta: acoB (Maq22A_c19020); dihydrolipoyl dehydrogenase: lpd; 2-oxoisovalerate dehydrogenase E2 component (dihydrolipoyl transacylase): aceF (Maq22A_c19025).
  2-Oxobutanoate <=> (S)-2-Aminobutanoate. (S)-2-Aminobutanoate + 2-Oxoglutarate <=> 2-Oxobutanoate + L-Glutamate (R10991, EC 2.6.1.42). Catalysed by branched-chain amino acid aminotransferase: ilvE.
  (S)-3-Methyl-2-oxopentanoic acid => (S)-2-Methylbutanoyl-CoA. (S)-3-Methyl-2-oxopentanoic acid + CoA + NAD+ <=> (S)-2-Methylbutanoyl-CoA + CO2 + NADH + H+ (R03171, EC 1.2.1.25). Catalysed by 2-oxoisovalerate dehydrogenase E1 component subunit alpha: acoA; 2-oxoisovalerate dehydrogenase E1 component subunit beta: acoB; dihydrolipoyl dehydrogenase: lpd; 2-oxoisovalerate dehydrogenase E2 component (dihydrolipoyl transacylase): aceF.
  Oxaloacetate <=> L-Aspartate. L-Aspartate + 2-Oxoglutarate <=> Oxaloacetate + L-Glutamate (R00355, EC 2.6.1.1). Catalysed by aspartate aminotransferase: Maq22A_1p30620, Maq22A_c03480.
  alpha-Isopropylmalate => (2R,3S)-3-Isopropylmalate. (2R,3S)-3-Isopropylmalate <=> alpha-Isopropylmalate (R10170, EC 4.2.1.33). Catalysed by 3-isopropylmalate/(R)-2-methylmalate dehydratase large subunit: leuC; 3-isopropylmalate/(R)-2-methylmalate dehydratase small subunit: leuD.
  (2R,3S)-3-Isopropylmalate => 4-Methyl-2-oxopentanoate. (2R,3S)-3-Isopropylmalate + NAD+ <=> 4-Methyl-2-oxopentanoate + CO2 + NADH + H+ (R10052, EC 1.1.1.85). Catalysed by 3-isopropylmalate dehydrogenase: Maq22A_2p40800, leuB.
  4-Methyl-2-oxopentanoate <=> L-Leucine. L-Leucine + 2-Oxoglutarate <=> 4-Methyl-2-oxopentanoate + L-Glutamate (R01090, EC 2.6.1.42). Catalysed by branched-chain amino acid aminotransferase: ilvE.
  4-Methyl-2-oxopentanoate => 3-Methylbutanoyl-CoA. 4-Methyl-2-oxopentanoate + CoA + NAD+ <=> 3-Methylbutanoyl-CoA + CO2 + NADH + H+ (R01651, EC 1.2.1.25). Catalysed by 2-oxoisovalerate dehydrogenase E1 component subunit alpha: acoA; 2-oxoisovalerate dehydrogenase E1 component subunit beta: acoB; dihydrolipoyl dehydrogenase: lpd; 2-oxoisovalerate dehydrogenase E2 component (dihydrolipoyl transacylase): aceF.
  L-Alanine <=> Pyruvate. L-Alanine + Glyoxylate <=> Pyruvate + Glycine (R00369, EC 2.6.1.44). Catalysed by alanine-glyoxylate transaminase / serine-glyoxylate transaminase / serine-pyruvate transaminase: sga (Maq22A_c19285).
  2-(2'-Methylthio)ethylmalic acid <=> 3-(2'-Methylthio)ethylmalic acid (R08620, EC 4.2.1.170). Catalysed by 3-isopropylmalate/(R)-2-methylmalate dehydratase large subunit: leuC.
  Links 2-Oxo-5-methylthiopentanoic acid and Homomethionine. 2-Oxo-5-methylthiopentanoic acid + L-Amino acid <=> Homomethionine + 2-Oxo acid (R08622, EC 2.6.1.-). Catalysed by branched-chain amino acid aminotransferase: ilvE.
  2-(3'-Methylthio)propylmalic acid <=> 3-(3'-Methylthio)propylmalic acid (R08624, EC 4.2.1.170). Catalysed by 3-isopropylmalate/(R)-2-methylmalate dehydratase large subunit: leuC.
  Links 2-Oxo-6-methylthiohexanoic acid and Dihomomethionine. 2-Oxo-6-methylthiohexanoic acid + L-Amino acid <=> Dihomomethionine + 2-Oxo acid (R08626, EC 2.6.1.-). Catalysed by branched-chain amino acid aminotransferase: ilvE.
  2-(4'-Methylthio)butylmalic acid <=> 3-(4'-Methylthio)butylmalic acid (R08628, EC 4.2.1.170). Catalysed by 3-isopropylmalate/(R)-2-methylmalate dehydratase large subunit: leuC.
  2-(5'-Methylthio)pentylmalic acid <=> 3-(5'-Methylthio)pentylmalic acid (R08634, EC 4.2.1.170). Catalysed by 3-isopropylmalate/(R)-2-methylmalate dehydratase large subunit: leuC.
  2-(6'-Methylthio)hexylmalic acid <=> 3-(6'-Methylthio)hexylmalic acid (R08641, EC 4.2.1.170). Catalysed by 3-isopropylmalate/(R)-2-methylmalate dehydratase large subunit: leuC.
  2-(7'-Methylthio)heptylmalic acid <=> 3-(7'-Methylthio)heptylmalic acid (R08645, EC 4.2.1.170). Catalysed by 3-isopropylmalate/(R)-2-methylmalate dehydratase large subunit: leuC.

Modules complete in this genome
  Valine/isoleucine biosynthesis, pyruvate => valine / 2-oxobutanoate => isoleucine (M00019)
  Ornithine biosynthesis, glutamate => ornithine (M00028)
  Citrate cycle, first carbon oxidation, oxaloacetate => 2-oxoglutarate (M00010)
  Citrate cycle, second carbon oxidation, 2-oxoglutarate => oxaloacetate (M00011)
  Leucine biosynthesis, 2-oxoisovalerate => 2-oxoisocaproate (M00432)
  Pyruvate oxidation, pyruvate => acetyl-CoA (M00307)
